One subsystem of AGORA2 Bifidobacterium longum infantis ATCC 15697, a genome-scale metabolic model of Bifidobacterium longum infantis ATCC 15697, version 2.01: 3 reactions and 2 genes.

1. ATP:(R)-Glycerate 3-Phosphotransferase Ec:2.7.1.31
   ATP + D-glycerate → 3-Phospho-D-glycerate + ADP + H+  (cytosol)
   Genes: 391904.5.peg.1501
   MetaNetX MNXR2756

2. Isocitrate:NADP+ Oxidoreductase (Decarboxylating) Ec:1.1.1.42
   Isocitrate + NADP+ ⇌ oxalatosuccinate(3-) + H+ + NADPH  (cytosol)
   Genes: 391904.5.peg.1046
   KEGG R01899; MetaNetX MNXR105340

3. Oxalosuccinate:NADP+ Oxidoreductase (Decarboxylating) Ec:1.1.1.42
   oxalatosuccinate(3-) + H+ → 2-Oxoglutarate + CO2  (cytosol)
   Genes: 391904.5.peg.1046
   KEGG R00268; MetaNetX MNXR105305

Genes: 391904.5.peg.1046, 391904.5.peg.1501

Subsystem: Unassigned